KBase model GCF_000253275.1, a genome-scale metabolic model of Flavobacterium branchiophilum FL-15: subsystems with one or two reactions
The model file names no subsystems; reactions are grouped by the subsystem or pathway that their identifiers have in BiGG, VMH, KEGG or MetaCyc, so a group may be only a fragment of its pathway.

Benzoate degradation
1. (S)-3-Hydroxybutanoyl-CoA:NADP+ oxidoreductase, EC 1.1.1.157
   NADP + (S)-3-Hydroxybutyryl-CoA ⇌ NADPH + H+ + Acetoacetyl-CoA  (cytosol)
   Genes: FBFL15_RS07625 and FBFL15_RS09620

Cysteine Metabolism
1. Sulfate adenyltransferase
   H2O + ATP + GTP + Sulfate ⇌ Phosphate + PPi + GDP + H+ + APS  (cytosol)
   Genes: FBFL15_RS13285 and FBFL15_RS13275

superpathway of (Kdo)2-lipid A biosynthesis
1. D-arabinose-5-phosphate aldose-ketose-isomerase, EC 5.3.1.13
   D-Arabinose5-phosphate ⇌ D-Ribulose5-phosphate  (cytosol)
   Genes: FBFL15_RS09665

(aminomethyl)phosphonate degradation
1. diphosphate phosphohydrolase, EC 3.6.1.1
   H2O + PPi → 2 Phosphate + H+  (cytosol)
   Genes: FBFL15_RS02940

Methionine Metabolism
1. L-Serine hydro-lyase (adding homocysteine), EC 4.2.1.22
   L-Serine + Homocysteine ⇌ H2O + Cystathionine  (cytosol)
   Genes: FBFL15_RS08630 and FBFL15_RS11860

spermine and spermidine degradation I
1. Spermidine acetyltransferase, EC 2.3.1.57
   Acetyl-CoA + Spermidine → CoA + H+ + N1-Acetylspermidine  (cytosol)
   Genes: FBFL15_RS02040

Transport, Vacuolar
1. H2Ot5
   H2O [cytosol] → H2O [extracellular space]

Purine and Pyrimidine Biosynthesis
1. dihydroorotic acid (menaquinone-8), EC 1.3.3.1
   S-Dihydroorotate + Menaquinone 8 → Orotate + Menaquinol 8  (cytosol)
   Genes: FBFL15_RS08320

Cyanoamino acid metabolism
1. (5-Glutamyl)-peptide:amino-acid 5-glutamyltransferase, EC 2.3.2.2
   L-Glutamate + L-3-Cyanoalanine ⇌ H2O + gamma-Glutamyl-beta-cyanoalanine  (cytosol)
   Genes: FBFL15_RS06300 and FBFL15_RS08680

Transport, Outer Membrane Porin
1. NMN permease
   Nicotinamide ribonucleotide [extracellular space] ⇌ Nicotinamide ribonucleotide [cytosol]
   Genes: FBFL15_RS01570
2. Potassium uptake, EC 1.A.1.-.-
   K+ [extracellular space] ⇌ K+ [cytosol]
   Genes: FBFL15_RS02420

Carbon fixation in photosynthetic organisms
1. Sedoheptulose 1,7-bisphosphate D-glyceraldehyde-3-phosphate-lyase, EC 4.1.2.-, 4.1.2.13
   Sedoheptulose 1,7-bisphosphate ⇌ Glycerone-phosphate + D-Erythrose4-phosphate  (cytosol)
   Genes: FBFL15_RS02780
2. D-Fructose 6-phosphate:D-glyceraldehyde-3-phosphate glycolaldehyde transferase, EC 2.2.1.1
   D-fructose-6-phosphate + Glyceraldehyde3-phosphate ⇌ D-Xylulose5-phosphate + D-Erythrose4-phosphate  (cytosol)
   Genes: FBFL15_RS12345 or FBFL15_RS12350

Sulfur metabolism
1. AMP,sulfite:thioredoxin-disulfide oxidoreductase(adenosine-5'-phosphosulfate-forming), EC 1.8.4.10
   APS + trdrd → AMP + H+ + Sulfite + trdox  (cytosol)
   Genes: FBFL15_RS13290
2. adenosine 3',5'-bisphosphate,sulfite:oxidized-thioredoxin oxidoreductase (3'-phosphoadenosine-5'-phosphosulfate -forming), EC 1.8.4.8
   3-phosphoadenylylsulfate + trdrd → Adenosine 3-5-bisphosphate + H+ + Sulfite + trdox  (cytosol)
   Genes: FBFL15_RS13290

Transport, periplasmatic
1. Uridine permease
   H+ [extracellular space] + Uridine [extracellular space] ⇌ H+ [cytosol] + Uridine [cytosol]
   Genes: FBFL15_RS09235

superoxide radicals degradation
1. Superoxide:superoxide oxidoreductase, EC 1.15.1.1
   2 H+ + 2 O2- → O2 + H2O2  (cytosol)
   Genes: FBFL15_RS15055 and FBFL15_RS07880 and FBFL15_RS04600 and FBFL15_RS04605

superpathway of chorismate metabolism
1. GTP 7,8-8,9-dihydrolase, EC 3.5.4.16
   H2O + GTP → Formate + H+ + 7,8-Dihydroneopterin 3'-triphosphate  (cytosol)
   Genes: FBFL15_RS08280
2. 1,4-dihydroxy-2-naphthoate octaprenyltransferase, EC 2.5.1.74
   1-4-Dihydroxy-2-naphthoate + Farnesylfarnesylgeraniol → CO2 + PPi + 2-Demethylmenaquinol 8  (cytosol)

TCA cycle VII (acetate-producers)
1. FAD-dependent malate dehydrogenase, EC 1.1.5.4, 1.1.99.16
   L-Malate + Ubiquinone-8 → Oxaloacetate + Ubiquinol-8  (cytosol)
   Genes: FBFL15_RS08145

Oxidoreduction of electron transfer metabolites
1. NADH dehydrogenase (ubiquinone-8 & 3.5 protons), EC 1.6.5.3
   NADH [cytosol] + 4.5 H+ [cytosol] + Ubiquinone-8 [cytosol] ⇌ NAD [cytosol] + 3.5 H+ [extracellular space] + Ubiquinol-8 [cytosol]
   Genes: FBFL15_RS03200 and FBFL15_RS03180 and FBFL15_RS03165 and FBFL15_RS03155 and FBFL15_RS03160 and FBFL15_RS03185 and FBFL15_RS00965 and FBFL15_RS03190 and FBFL15_RS03140 and FBFL15_RS03145 and FBFL15_RS03195 and FBFL15_RS03130 and FBFL15_RS03150 and FBFL15_RS03135

rubber biosynthesis
1. Farnesyl diphosphate:Isopentenyl diphosphate farnesyl cistransferase, EC 2.5.1.-
   Isopentenyldiphosphate + Farnesyldiphosphate → PPi + H+ + trans,trans,cis-Geranylgeranyl diphosphate  (cytosol)
   Genes: FBFL15_RS11200

Lipids
1. acyl-CoA dehydrogenase (hexadecanoyl-CoA)
   NADH + H+ + (2E)-Hexadecenoyl-CoA → NAD + Palmitoyl-CoA  (cytosol)
   Genes: FBFL15_RS11840

Butanoate metabolism
1. rxn02527, EC 1.1.1.-
   NADH + H+ + Butanal ⇌ NAD + n-Butanol  (cytosol)
   Genes: FBFL15_RS10900
2. Acetoacetate:CoA ligase (AMP-forming), EC 6.2.1.16
   ATP + CoA + Acetoacetate → PPi + AMP + H+ + Acetoacetyl-CoA  (cytosol)
   Genes: FBFL15_RS10530

ATP biosynthesis
1. F(1)-ATPase, EC 3.6.3.14, 7.1.2.2
   ADP [cytosol] + Phosphate [cytosol] + 4 H+ [extracellular space] ⇌ H2O [cytosol] + ATP [cytosol] + 3 H+ [cytosol]
   Genes: FBFL15_RS00740 and FBFL15_RS14030 and FBFL15_RS00735 and FBFL15_RS00745 and FBFL15_RS14025

adenosylcobalamin biosynthesis II (aerobic)
1. S-adenosyl-L-methionine:uroporphyrinogen-III C-methyltransferase, EC 2.1.1.107
   S-Adenosyl-L-methionine + UroporphyrinogenIII ⇌ S-Adenosyl-homocysteine + H+ + Precorrin 1  (cytosol)
   Genes: FBFL15_RS13265
2. S-adenosyl-L-methionine:precorrin-1 C-methyltransferase, EC 2.1.1.107
   S-Adenosyl-L-methionine + Precorrin 1 ⇌ S-Adenosyl-homocysteine + Precorrin 2  (cytosol)
   Genes: FBFL15_RS13265

D-Alanine metabolism
1. alanine racemase, EC 5.1.1.1
   L-Alanine ⇌ D-Alanine  (cytosol)
   Genes: FBFL15_RS00195
2. D-AlanineD-Alanine ligase (ADP-forming), EC 6.3.2.4
   ATP + 2 D-Alanine → ADP + Phosphate + H+ + Ala-Ala  (cytosol)

aerobic respiration I (cytochrome c)
1. dihydronicotinamide adenine dinucleotide-coenzyme Q reductase, EC 1.6.5.2, 1.6.5.3, 1.6.5.9
   NADH + H+ + Ubiquinone-8 → NAD + Ubiquinol-8  (cytosol)
   Genes: FBFL15_RS13145
2. fumarate reductase complex (i.e. FRD, involved in anaerobic respiration, repressed in aerobic respiration), EC 1.3.5.1, 1.3.99.1
   Succinate + Ubiquinone-8 ⇌ Fumarate + Ubiquinol-8  (cytosol)
   Genes: FBFL15_RS00520 or (FBFL15_RS00525 and FBFL15_RS00520)

enterobacterial common antigen biosynthesis
1. UDP-N-acetyl-D-glucosamine:undecaprenyl-phosphate N-acetyl-D-glucosamine phosphotransferase, EC 2.7.8.33
   UDP-N-acetylglucosamine + Undecaprenylphosphate ⇌ UMP + Undecaprenyl diphospho N-acetyl-glucosamine  (cytosol)
   Genes: FBFL15_RS11355

pyruvate fermentation to hexanol (engineered)
1. trans-2-hexenoyl-CoA  reductase (NAD+), EC 1.3.1.44
   NADH + H+ + (2E)-Hexenoyl-CoA → NAD + Hexanoyl-CoA  (cytosol)
   Genes: FBFL15_RS11840

long-chain fatty acid activation
1. acyl-coenzyme A ligase, EC 6.2.1.3
   ATP + CoA + ocdca → PPi + AMP + H+ + strcoa  (cytosol)
   Genes: FBFL15_RS10530
2. acyl-coenzyme A ligase, EC 6.2.1.3
   ATP + CoA + Myristic acid → PPi + AMP + H+ + Myristoyl-CoA  (cytosol)
   Genes: FBFL15_RS10530

Valine, leucine, and isoleucine metabolism
1. 3-Hydroxy-2-methylpropanoate:NAD+ oxidoreductase, EC 1.1.1.31
   NAD + 3-Hydroxyisobutyrate ⇌ NADH + H+ + 3-Oxo-2-methylpropanoate  (cytosol)
   Genes: FBFL15_RS06220 and FBFL15_RS07625

Carbon fixation pathways in prokaryotes
1. Succinate:(acceptor) oxidoreductase, EC 1.3.99.1
   Fumarate + FADH2 → FAD + Succinate + H+  (cytosol)
   Genes: FBFL15_RS00525 and FBFL15_RS00520

superpathway of cytosolic glycolysis (plants), pyruvate dehydrogenase and TCA cycle
1. 2-Oxoglutarate dehydrogenase complex, EC 1.2.1.M9, 1.2.4.2, 1.8.1.4
   NAD + CoA + 2-Oxoglutarate ⇌ NADH + CO2 + Succinyl-CoA  (cytosol)
   Genes: FBFL15_RS01555 or FBFL15_RS07970 or FBFL15_RS01560

Channel-type facilitator
1. potassium transport out via proton antiport, EC 2.A.37.-.-
   H+ [extracellular space] + K+ [cytosol] ⇌ H+ [cytosol] + K+ [extracellular space]
   Genes: FBFL15_RS12270

Nucleotide Metabolism
1. adenylate kinase (Inorganic triphosphate)
   AMP + Triphosphate ⇌ ADP + PPi  (cytosol)
   Genes: FBFL15_RS04990

Aminobenzoate degradation
1. 4-Nitrophenyl phosphate phosphohydrolase, EC 3.1.3.1, 3.1.3.2, 3.1.3.41
   H2O + 4-Nitrophenyl phosphate → Phosphate + PNP  (cytosol)
   Genes: FBFL15_RS07220

superpathway of histidine, purine, and pyrimidine biosynthesis
1. (S)-dihydroorotate:quinone oxidoreductase, EC 1.3.3.1, 1.3.5.2
   S-Dihydroorotate + Ubiquinone-8 → Orotate + Ubiquinol-8  (cytosol)
   Genes: FBFL15_RS08320

sedoheptulose bisphosphate bypass
1. ATP:Sedoheptulose 7-phosphate 1-phosphotransferase, EC 2.7.1.11
   ATP + Sedoheptulose7-phosphate ⇌ ADP + H+ + Sedoheptulose 1,7-bisphosphate  (cytosol)
   Genes: FBFL15_RS08875

superpathway of purine nucleotides de novo biosynthesis II
1. glycinamide ribonucleotide transformylase, EC 2.1.2.-
   ATP + Formate + GAR → ADP + Phosphate + H+ + N-Formyl-GAR  (cytosol)
   Genes: FBFL15_RS14765

Fatty acid activation
1. fatty-acid--CoA ligase (octadecenoate)
   ATP + CoA + octadecenoate → PPi + AMP + Octadecenoyl-CoA  (cytosol)
   Genes: FBFL15_RS10530

Glycerolipid metabolism
1. D-Glyceraldehyde:NAD+ oxidoreductase, EC 1.2.1.3
   H2O + NAD + D-Glyceraldehyde → NADH + 2 H+ + Glycerate  (cytosol)
   Genes: FBFL15_RS07795 and FBFL15_RS06450
2. ATP:glycerol 3-phosphotransferase, EC 2.7.1.30
   ATP + Glycerol → ADP + H+ + Glycerol-3-phosphate  (cytosol)

Fatty acid synthesis
1. Fatty acid biosynthesis (n-C18:0)
   16 NADPH + 15 H+ + Acetoacetyl-ACP + 7 Malonyl-acyl-carrierprotein- → 8 H2O + 16 NADP + 7 CO2 + 7 ACP + Octadecanoyl-ACP  (cytosol)

L-lysine biosynthesis I
1. L-Aspartate-4-semialdehyde hydro-lyase (adding pyruvate and cyclizing), EC 4.2.1.52
   Pyruvate + L-Aspartate4-semialdehyde → 2 H2O + H+ + Dihydrodipicolinate  (cytosol)

Transport, extracellular
1. calcium transport in/out via proton antiporter, EC 2.A.19.-.-
   Ca2+ [extracellular space] + H+ [cytosol] → Ca2+ [cytosol] + H+ [extracellular space]

Toluene degradation
1. 4-Hydroxybenzaldehyde:NADP+ oxidoreductase, EC 1.2.1.7
   H2O + NADP + p-Hydroxybenzaldehyde → NADPH + 2 H+ + 4-Hydroxybenzoate  (cytosol)

Lipid A-core biosynthesis (E. coli K-12)
1. heptosyltransferase I (LPS core synthesis), EC 2.4.-.-
   3 H+ + kdo2-lipid a + ADP-L-glycero-D-manno-heptose → ADP + heptosyl-kdo2-lipidA  (cytosol)
2. heptosyltransferase II (LPS core synthesis), EC 2.-.-.-
   ADP-L-glycero-D-manno-heptose + heptosyl-kdo2-lipidA → ADP + heptosyl-heptosyl-kdo2-lipidA  (cytosol)

Threonine and Lysine Metabolism
1. diaminopimelate dehydrogenase
   NADPH + NH3 + 2 H+ + tetrahydrodipicolinate → NADP + meso-2,6-Diaminopimelate  (cytosol)

Teichoic acid biosynthesis
1. trans-hexaprenyltranstransferase, EC 2.5.1.-, 2.5.1.30
   Isopentenyldiphosphate + all-trans-Hexaprenyl diphosphate → PPi + H+ + all-trans-Heptaprenyl diphosphate  (cytosol)